One subsystem of KBase model GCF_000024565.1, a genome-scale metabolic model of Streptobacillus moniliformis DSM 12112: 8 reactions and 2 genes.
The model file names no subsystems; reactions are grouped by the subsystem or pathway that their identifiers have in BiGG, VMH, KEGG or MetaCyc, so a group may be only a fragment of its pathway.

1. L-glutamate 5-semialdehyde dehydratase (spontaneous)
   L-Glutamate5-semialdehyde -> H2O + H+ + 1-Pyrroline-5-carboxylate  (cytosol)

2. L-Arginine iminohydrolase, EC 3.5.3.6
   H2O + L-Arginine -> NH3 + Citrulline  (cytosol)
   Genes: arcA

3. L-1-Pyrroline-3-hydroxy-5-carboxylate:NAD+ oxidoreductase, EC 1.5.1.12
   NADH + H+ + 4-Hydroxy-L-glutamate -> 2 H2O + NAD + 3-Hydroxy-L-1-pyrroline-5-carboxylate  (cytosol)

4. trans-4-Hydroxy-L-proline:NAD+ 5-oxidoreductase, EC 1.5.1.2
   NADH + 2 H+ + 3-Hydroxy-L-1-pyrroline-5-carboxylate -> NAD + trans-4-Hydroxy-L-proline  (cytosol)

5. L-Proline,2-oxoglutarate:oxygen oxidoreductase (4-hydroxylating), EC 1.14.11.2, 1.14.11.57
   CO2 + Succinate + trans-4-Hydroxy-L-proline -> O2 + 2-Oxoglutarate + L-Proline  (cytosol)

6. L-ornithine ammonia-lyase (cyclizing; L-proline-forming), EC 4.3.1.12
   NH3 + L-Proline -> Ornithine  (cytosol)

7. Carbamoyl-phosphate:L-ornithine carbamoyltransferase, EC 2.1.3.3
   Ornithine + Carbamoylphosphate -> Phosphate + H+ + Citrulline  (cytosol)
   Genes: argF

8. L-ornithine carboxy-lyase (putrescine-forming), EC 4.1.1.17
   Ornithine + H+ -> CO2 + Putrescine  (cytosol)

Subsystem: Arginine and proline metabolism